Phenylalanine, tyrosine and tryptophan biosynthesis in an organism or community that the file does not name
Subsystem of cv_C_griseus (natJimenez/eukaryo_methods), a genome-scale metabolic model of an organism or community that the file does not name. It holds 4 reactions and 1 gene.
The model file names no subsystems; reactions are grouped by the subsystem or pathway that their identifiers have in BiGG, VMH, KEGG or MetaCyc, so a group may be only a fragment of its pathway.

1. Quinate dehydrogenase  pyrroloquinoline quinone, EC 1.1.5.8, 1.1.99.25
   Pyrroloquinoline-quinone + Quinate ⇌ 3-Dehydroquinate + Reduced pyrroloquinoline-quinone  (cytosol)
   KEGG R01873; MetaNetX MNXR103395

2. 3-dehydroquinate dehydratase, irreversible, EC 4.2.1.10
   3-Dehydroquinate → 3-Dehydroshikimate + H2O  (cytosol)
   Genes: EGW14086_1
   Rhea 21096, 21097; KEGG R03084; MetaNetX MNXR97449

3. Shikimate kinase, EC 2.7.1.71
   ATP + Shikimate → ADP + H+ + Shikimate 5-phosphate  (cytosol)
   Rhea 13121, 13122; KEGG R02412; MetaNetX MNXR104379

4. 3-phosphoshikimate 1-carboxyvinyltransferase, EC 2.5.1.19
   Phosphoenolpyruvate + Shikimate 5-phosphate ⇌ 5-O-(1-Carboxyvinyl)-3-phosphoshikimate + Phosphate  (cytosol)
   Rhea 21256, 21257; KEGG R03460; MetaNetX MNXR103226